Cardiolipin Biosynthesis CL(20:2(11Z,14Z)/16:1(9Z)/16:1(9Z)/20:2(11Z,14Z)) (SMP0298883)

Organism: Mus musculus
Category: Metabolite Pathway / Metabolic

Description
Cardiolipin (CL) is an important component of the inner mitochondrial membrane where it constitutes about 20% of the total lipid composition. It is essential for the optimal function of numerous enzymes that are involved in mitochondrial energy metabolism (Wikipedia). Cardiolipin biosynthesis occurs mainly in the mitochondria, but there also exists an alternative synthesis route for CDP-diacylglycerol that takes place in the endoplasmic reticulum. This second route may supplement this pathway. All membrane-localized enzymes are coloured dark green in the image. First, dihydroxyacetone phosphate (or glycerone phosphate) from glycolysis is used by the cytosolic enzyme glycerol-3-phosphate dehydrogenase [NAD(+)] to synthesize sn-glycerol 3-phosphate. Second, the mitochondrial outer membrane enzyme glycerol-3-phosphate acyltransferase esterifies an acyl-group to the sn-1 position of sn-glycerol 3-phosphate to form 1-acyl-sn-glycerol 3-phosphate (lysophosphatidic acid or LPA). Third, the enzyme 1-acyl-sn-glycerol-3-phosphate acyltransferase converts LPA into phosphatidic acid (PA or 1,2-diacyl-sn-glycerol 3-phosphate) by esterifying an acyl-group to the sn-2 position of the glycerol backbone. PA is then transferred to the inner mitochondrial membrane to continue cardiolipin synthesis. Fourth, magnesium-dependent phosphatidate cytidylyltransferase catalyzes the conversion of PA into CDP-diacylglycerol. Fifth, CDP-diacylglycerol--glycerol-3-phosphate 3-phosphatidyltransferase synthesizes phosphatidylglycerophosphate (PGP). Sixth, phosphatidylglycerophosphatase and protein-tyrosine phosphatase dephosphorylates PGP to form phosphatidylglycerol (PG). Last, cardiolipin synthase catalyzes the synthesis of cardiolipin by transferring a phosphatidyl group from a second CDP-diacylglycerol to PG. It requires a divalent metal cation cofactor.

Proteins
Glycerol-3-phosphate dehydrogenase [NAD(+)], cytoplasmic (Gpd1, P13707); Glycerol-3-phosphate dehydrogenase [NAD(+)], cytoplasmic (Gpd1, Q5DTS5); 1-Acyl-sn-glycerol-3-phosphate acyltransferase epsilon (Agpat5, Q9D1E8); 1-acyl-sn-glycerol-3-phosphate acyltransferase epsilon (Agpat5, Q8CGN6); Phosphatidate cytidylyltransferase 2 (Cds2, Q99L43); Phosphatidate cytidylyltransferase 2 (Cds2, Q6NSU1); CDP-diacylglycerol--glycerol-3-phosphate 3-phosphatidyltransferase, mitochondrial (Pgs1, Q8BHF7); CDP-diacylglycerol--glycerol-3-phosphate 3-phosphatidyltransferase, mitochondrial (Pgs1, Q8R4R7); Phosphatidylglycerophosphatase and protein-tyrosine phosphatase 1 (Ptpmt1, Q66GT5); Phosphatidylglycerophosphatase and protein-tyrosine phosphatase 1 (Ptpmt1, Q9D622); Glycerol-3-phosphate acyltransferase; Cardiolipin synthase

Genes in the diagram
Gpam, Crls1

Metabolites
Coenzyme A; Cytidine monophosphate; Cytidine triphosphate; Dihydroxyacetone phosphate; Eicosadienoyl-CoA; Glycerol 3-phosphate; Hydrogen Ion; LysoPA(20:2(11Z,14Z)/0:0); NAD; NADH; PA(20:2(11Z,14Z)/16:1(9Z)); Palmitoleyl-CoA; PG(16:0/16:0); Phosphate; Pyrophosphate; Water

Reactions among these elements
1. Dihydroxyacetone phosphate + NADH => Glycerol 3-phosphate + NAD; catalyst: Glycerol-3-phosphate dehydrogenase [NAD(+)], cytoplasmic (Gpd1)
2. Eicosadienoyl-CoA + Glycerol 3-phosphate => Coenzyme A + LysoPA(20:2(11Z,14Z)/0:0); catalyst: Glycerol-3-phosphate acyltransferase (Gpam)

References
PMID 3027100, PMID 3755721, PMID 3015943, PMID 1721057, PMID 16682971, PMID 16141072